# Cardiolipin Biosynthesis CL(a-13:0/18:2(9Z,11Z)/a-25:0/i-21:0)[rac] (SMP0406565)

Organism: Mus musculus
Category: Metabolite Pathway / Metabolic

## Description
Cardiolipin (CL) is an important component of the inner mitochondrial membrane where it constitutes about 20% of the total lipid composition. It is essential for the optimal function of numerous enzymes that are involved in mitochondrial energy metabolism (Wikipedia). Cardiolipin biosynthesis occurs mainly in the mitochondria, but there also exists an alternative synthesis route for CDP-diacylglycerol that takes place in the endoplasmic reticulum. This second route may supplement this pathway. All membrane-localized enzymes are coloured dark green in the image. First, dihydroxyacetone phosphate (or glycerone phosphate) from glycolysis is used by the cytosolic enzyme glycerol-3-phosphate dehydrogenase [NAD(+)] to synthesize sn-glycerol 3-phosphate. Second, the mitochondrial outer membrane enzyme glycerol-3-phosphate acyltransferase esterifies an acyl-group to the sn-1 position of sn-glycerol 3-phosphate to form 1-acyl-sn-glycerol 3-phosphate (lysophosphatidic acid or LPA). Third, the enzyme 1-acyl-sn-glycerol-3-phosphate acyltransferase converts LPA into phosphatidic acid (PA or 1,2-diacyl-sn-glycerol 3-phosphate) by esterifying an acyl-group to the sn-2 position of the glycerol backbone. PA is then transferred to the inner mitochondrial membrane to continue cardiolipin synthesis. Fourth, magnesium-dependent phosphatidate cytidylyltransferase catalyzes the conversion of PA into CDP-diacylglycerol. Fifth, CDP-diacylglycerol--glycerol-3-phosphate 3-phosphatidyltransferase synthesizes phosphatidylglycerophosphate (PGP). Sixth, phosphatidylglycerophosphatase and protein-tyrosine phosphatase dephosphorylates PGP to form phosphatidylglycerol (PG). Last, cardiolipin synthase catalyzes the synthesis of cardiolipin by transferring a phosphatidyl group from a second CDP-diacylglycerol to PG. It requires a divalent metal cation cofactor.

## Reactions among these elements
1. Dihydroxyacetone phosphate + NADH => Glycerol 3-phosphate + NAD; catalysed by Glycerol-3-phosphate dehydrogenase [NAD(+)], cytoplasmic (Gpd1)
2. Anteisotridecanoyl-CoA + Glycerol 3-phosphate => Coenzyme A + LysoPA(a-13:0/0:0); catalysed by Glycerol-3-phosphate acyltransferase
3. LysoPA(a-13:0/0:0) + (9Z,11Z)-Octadecadienoyl-CoA => PA(a-13:0/18:2(9Z,11Z)) + Coenzyme A; catalysed by 1-Acyl-sn-glycerol-3-phosphate acyltransferase epsilon
4. Cytidine triphosphate + PA(a-13:0/18:2(9Z,11Z)) => Pyrophosphate + CDP-DG(a-13:0/18:2(9Z,11Z)); catalysed by Phosphatidate cytidylyltransferase 2
5. CDP-DG(a-13:0/18:2(9Z,11Z)) + Glycerol 3-phosphate => PGP(a-13:0/18:2(9Z,11Z)) + Cytidine monophosphate; catalysed by CDP-diacylglycerol--glycerol-3-phosphate 3-phosphatidyltransferase, mitochondrial

## Proteins
Glycerol-3-phosphate dehydrogenase [NAD(+)], cytoplasmic (Gpd1, P13707); Glycerol-3-phosphate dehydrogenase [NAD(+)], cytoplasmic (Gpd1, Q5DTS5); 1-Acyl-sn-glycerol-3-phosphate acyltransferase epsilon (Agpat5, Q9D1E8); 1-acyl-sn-glycerol-3-phosphate acyltransferase epsilon (Agpat5, Q8CGN6); Phosphatidate cytidylyltransferase 2 (Cds2, Q99L43); Phosphatidate cytidylyltransferase 2 (Cds2, Q6NSU1); CDP-diacylglycerol--glycerol-3-phosphate 3-phosphatidyltransferase, mitochondrial (Pgs1, Q8BHF7); CDP-diacylglycerol--glycerol-3-phosphate 3-phosphatidyltransferase, mitochondrial (Pgs1, Q8R4R7); Phosphatidylglycerophosphatase and protein-tyrosine phosphatase 1 (Ptpmt1, Q66GT5); Phosphatidylglycerophosphatase and protein-tyrosine phosphatase 1 (Ptpmt1, Q9D622); Glycerol-3-phosphate acyltransferase; Cardiolipin synthase

## Genes in the diagram
Gpam, Crls1

## Metabolites
(9Z,11Z)-Octadecadienoyl-CoA; Anteisotridecanoyl-CoA; CDP-DG(a-13:0/18:2(9Z,11Z)); CDP-DG(a-25:0/i-21:0); Coenzyme A; Cytidine monophosphate; Cytidine triphosphate; Dihydroxyacetone phosphate; Glycerol 3-phosphate; Hydrogen Ion; LysoPA(a-13:0/0:0); NAD; NADH; PA(a-13:0/18:2(9Z,11Z)); PG(16:0/16:0); PGP(a-13:0/18:2(9Z,11Z)); Phosphate; Pyrophosphate; Water

## References
PMID 3027100, PMID 3755721, PMID 3015943, PMID 1721057, PMID 16682971, PMID 16141072